# De Novo Triacylglycerol Biosynthesis TG(18:1(9Z)/24:0/18:4(6Z,9Z,12Z,15Z)) (SMP0155064)

Organism: Bos taurus
Category: Metabolite Pathway / Metabolic
Propagated by homology from SMP0022241

## Summary
A triglyceride (TG, triacylglycerol, TAG, or triacylglyceride) is an ester derived from glycerol and three fatty acids. Triglycerides are the main constituents of body fat in humans and other animals, as well as vegetable fat. They are also present in the blood to enable the bidirectional transference of adipose fat and blood glucose from the liver, and are a major component of human skin oils. (Wikipedia) De novo biosynthesis of triglycerides is also known as the phosphatidic acid pathway, and it is mainly associated with the liver and adipose tissue. All membrane-localized enzymes are coloured dark green in the image. First, dihydroxyacetone phosphate (or glycerone phosphate) from glycolysis is used by the cytosolic enzyme glycerol-3-phosphate dehydrogenase [NAD(+)] to synthesize sn-glycerol 3-phosphate. Second, the mitochondrial outer membrane enzyme glycerol-3-phosphate acyltransferase esterifies an acyl-group to the sn-1 position of sn-glycerol 3-phosphate to form 1-acyl-sn-glycerol 3-phosphate (lysophosphatidic acid or LPA). The next three steps are localized to the endoplasmic reticulum membrane. The enzyme 1-acyl-sn-glycerol-3-phosphate acyltransferase converts LPA into phosphatidic acid (1,2-diacyl-sn-glycerol 3-phosphate) by esterifying an acyl-group to the sn-2 position of the glycerol backbone. Next, magnesium-dependent phosphatidate phosphatase catalyzes the conversion of phosphatidic acid into diacylglycerol. Last, the enzyme diacylglycerol O-acyltransferase synthesizes triacylglycerol from diacylglycerol and a fatty acyl-CoA.

## Reactions among these elements
1. Dihydroxyacetone phosphate + NADH => Glycerol 3-phosphate + NAD; catalysed by Glycerol-3-phosphate dehydrogenase [NAD(+)], cytoplasmic (GPD1)
2. Oleoyl-CoA + Glycerol 3-phosphate => Coenzyme A + LysoPA(18:1(9Z)/0:0); catalysed by Glycerol-3-phosphate acyltransferase (GNPAT), glycerol-3-phosphate acyltransferase
3. LysoPA(18:1(9Z)/0:0) + Tetracosanoyl-CoA   => Coenzyme A + PA(18:1(9Z)/24:0); catalysed by 1-Acyl-sn-glycerol-3-phosphate acyltransferase (AGPAT1)
4. PA(18:1(9Z)/24:0) + Water => DG(18:1(9Z)/24:0/0:0) + Phosphate; catalysed by Phosphatidate phosphatase
5. DG(18:1(9Z)/24:0/0:0) + Stearidonoyl-CoA => TG(18:1(9Z)/24:0/18:4(6Z,9Z,12Z,15Z)) + Coenzyme A; catalysed by Diacylglycerol O-acyltransferase

## Proteins
Glycerol-3-phosphate dehydrogenase [NAD(+)], cytoplasmic (GPD1, Q5EA88)

## Metabolites
Coenzyme A; DG(18:1(9Z)/24:0/0:0); Dihydroxyacetone phosphate; Glycerol 3-phosphate; Hydrogen Ion; LysoPA(18:1(9Z)/0:0); NAD; NADH; Oleoyl-CoA; PA(18:1(9Z)/24:0); Phosphate; Stearidonoyl-CoA; Tetracosanoyl-CoA  ; TG(18:1(9Z)/24:0/18:4(6Z,9Z,12Z,15Z)); Water

## References
PMID 16305752, PMID 16276094, PMID 11860120, PMID 19393038, PMID 11827942, PMID 12077321